L_lactis_NZ9000 (DriesClose/Validation-PaRMMoSaHN): lactose and galactose degradation I
Organism: an organism or community that the file does not name
4 reactions and 9 genes.

reaction | equation | compartment | EC | gene rule | PMID
rxn02332_c0: Lactose 6-phosphate 6-phosphogalactohydrolase | H2O + Lactose-6-phosphate -> beta-D-Glucose + 6-Phospho-D-galactose | cytosol | 3.2.1.85 | KDHFCO_01005 or KDHFCO_02295 or KDHFCO_03965 or KDHFCO_05495 or KDHFCO_07585 or KDHFCO_09030 | -
rxn02318_c0: D-Galactose 6-phosphate ketol-isomerase | 6-Phospho-D-galactose <-> D-Tagatose 6-phosphate | cytosol | 5.3.1.26 | - | -
rxn02314_c0: ATP:D-tagatose-6-phosphate 1-phosphotransferase | ATP + D-Tagatose 6-phosphate -> H+ + ADP + D-Tagatose 1,6-biphosphate | cytosol | 2.7.1.11 | KDHFCO_05860 or KDHFCO_08145 | -
rxn00787_c0: D-tagatose 1,6-bisphosphate D-glyceraldehyde-3-phosphate-lyase (glycerone-phosphate-forming) | D-Tagatose 1,6-biphosphate <-> Glycerone-phosphate + Glyceraldehyde3-phosphate | cytosol | 4.1.2.40 | KDHFCO_11230 | -

Genes: KDHFCO_11230, KDHFCO_05860, KDHFCO_08145, KDHFCO_01005, KDHFCO_02295, KDHFCO_03965, KDHFCO_05495, KDHFCO_07585, KDHFCO_09030